Generated by homology with MetaCyc database (JunGeng/Microbiota-D3): 5-aminoimidazole ribonucleotide biosynthesis I
Organism: Coprococcus comes ATCC 27758
4 reactions and 5 genes.

- 5-phospho-beta-D-ribosylamine + ATP + glycine → N1-(5-phospho-beta-D-ribosyl)glycinamide + ADP + H+ + phosphate in the system. phosphoribosylaminemdashglycine ligase;phosphoribosylglycinamidine synthetase;phosphoribosylglycinamide ligase (EC 6.3.4.13), encoded by purN [WP_008372931.1] or purD [WP_044999055.1].
- N1-(5-phospho-beta-D-ribosyl)glycinamide + FORMYL-THF-GLU-N ⇌ N2-formyl-N1-(5-phospho-beta-D-ribosyl)glycinamide + H+ + H4PteGlun in the system. phosphoribosylglycinamide formyltransferase (EC 2.1.2.2), encoded by purN [WP_008372931.1].
- 2-(formamido)-N1-(5-phospho-beta-D-ribosyl)acetamidine + ATP → 5-amino-1-(5-phospho-beta-D-ribosyl)imidazole + ADP + H+ + phosphate in the system. phosphoribosylformylglycinamidine cyclo-ligase;phosphoribosylformylglycinamide cyclo-ligase;phosphoribosylaminoimidazole synthetase (EC 6.3.3.1), encoded by purN [WP_008372931.1] or purM [WP_044999102.1].
- 5-phospho-beta-D-ribosylamine + L-glutamate + diphosphate ⇌ L-glutamine + 5-phospho-alpha-D-ribose 1-diphosphate + H2O in the system. amidophosphoribosyltransferase;phosphoribosylpyrophosphate amidotransferase (EC 2.4.2.14), encoded by NQ556_RS15910 [WP_022219923.1] or purF [WP_044999256.1].